Steroid biosynthesis in Saccharomyces cerevisiae S288C
Subsystem of Model Exported from COBRA Toolbox (hongzhonglu/yeast_GEM_multi_omics_analysis), a genome-scale metabolic model of Saccharomyces cerevisiae S288C. It holds 20 reactions and 15 genes.

1. acyl-CoA:sterol acyltransferase (oleoyl-CoA:ergosterol), ER membrane
   oleoyl-CoA + ergosterol -> CoA + ergosteryl oleate  (cytoplasm)
   Genes: ARE1 [YCR048W] or ARE2 [YNR019W]
   Note: rxnDirection curated (PR #227)

2. C-s24 sterol reductase
   ergosta-5,7,22,24(28)-tetraen-3beta-ol + H+ + NADPH -> ergosterol + NADP(+)  (cytoplasm)
   Genes: ERG4 [YGL012W]

3. lanosterol synthase
   (S)-2,3-epoxysqualene -> lanosterol  (cytoplasm)
   Genes: ERG7 [YHR072W]

4. cytochrome P450 lanosterol 14-alpha-demethylase (NADP)
   2 H+ + lanosterol + 3 NADPH + 3 oxygen -> 4,4-dimethyl-5alpha-cholesta-8,14,24-trien-3beta-ol + formate + 4 H2O + 3 NADP(+)  (cytoplasm)
   Genes: ERG11 [YHR007C] and NCP1 [YHR042W]

5. C-14 sterol reductase
   4,4-dimethyl-5alpha-cholesta-8,14,24-trien-3beta-ol + H+ + NADPH -> 14-demethyllanosterol + NADP(+)  (cytoplasm)
   Genes: ERG24 [YNL280C]

6. C-4 sterol methyl oxidase (4,4-dimethylzymosterol)
   14-demethyllanosterol + 5 H+ + 3 oxygen + 6 Ferrocytochrome b5 -> 4beta-methylzymosterol-4alpha-carboxylic acid + 4 H2O + 6 Ferricytochrome b5  (cytoplasm)
   Genes: ERG25 [YGR060W]
   Note: model.S(601,217) curated (PR #222)

7. C-3 sterol dehydrogenase (4-methylzymosterol)
   4beta-methylzymosterol-4alpha-carboxylic acid + NAD -> 3-dehydro-4-methylzymosterol + CO2 + NADH  (cytoplasm)
   Genes: ERG26 [YGL001C]
   Note: model.S(601,211) curated (PR #222)

8. C-3 sterol keto reductase (4-methylzymosterol)
   3-dehydro-4-methylzymosterol + H+ + NADPH -> 4alpha-methylzymosterol + NADP(+)  (cytoplasm)
   Genes: ERG27 [YLR100W]

9. C-4 methyl sterol oxidase
   4alpha-methylzymosterol + H+ + NADPH + oxygen -> H2O + NADP(+) + zymosterol intermediate 1a  (cytoplasm)
   Genes: ERG25 [YGR060W]

10. C-3 sterol dehydrogenase
   NADP(+) + zymosterol intermediate 1c -> CO2 + NADPH + zymosterol intermediate 2  (cytoplasm)
   Genes: ERG26 [YGL001C]
   Note: model.S(601,210) curated (PR #222)

11. C-3 sterol keto reductase (zymosterol)
   H+ + NADPH + zymosterol intermediate 2 -> NADP(+) + zymosterol  (cytoplasm)
   Genes: ERG27 [YLR100W]

12. S-adenosyl-methionine delta-24-sterol-c-methyltransferase
   S-adenosyl-L-methionine + zymosterol -> fecosterol + H+ + S-adenosyl-L-homocysteine  (cytoplasm)
   Genes: ERG6 [YML008C]

13. C-8 sterol isomerase
   fecosterol -> episterol  (cytoplasm)
   Genes: ERG2 [YMR202W]

14. C-5 sterol desaturase
   episterol + H+ + NADPH + oxygen -> ergosta-5,7,24(28)-trien-3beta-ol + 2 H2O + NADP(+)  (cytoplasm)
   Genes: ERG3 [YLR056W]

15. cholestenol delta-isomerase, lumped reaction
   oxygen + S-adenosyl-L-methionine + zymosterol -> ergosta-5,7,22,24(28)-tetraen-3beta-ol + H+ + 2 H2O + S-adenosyl-L-homocysteine  (cytoplasm)

16. C-4 methyl sterol oxidase
   H+ + NADPH + oxygen + zymosterol intermediate 1a -> 2 H2O + NADP(+) + zymosterol intermediate 1b  (cytoplasm)
   Genes: ERG25 [YGR060W]

17. C-4 methyl sterol oxidase
   NADPH + oxygen + zymosterol intermediate 1b -> H2O + NADP(+) + zymosterol intermediate 1c  (cytoplasm)
   Genes: ERG25 [YGR060W]
   Note: model.S(601,216) curated (PR #222)

18. squalene epoxidase (NAD)
   H+ + NADH + oxygen + squalene -> (S)-2,3-epoxysqualene + H2O + NAD  (cytoplasm)
   Genes: ERG1 [YGR175C]

19. squalene epoxidase (NADP)
   H+ + NADPH + oxygen + squalene -> (S)-2,3-epoxysqualene + H2O + NADP(+)  (cytoplasm)
   Genes: ERG1 [YGR175C]

20. squalene synthase
   2 farnesyl diphosphate + H+ + NADPH -> 2 diphosphate + NADP(+) + squalene  (cytoplasm)
   Genes: ERG9 [YHR190W]

Genes: ARE1, ARE2, ERG24, ERG26, ERG27, ERG25, ERG3, ERG2, ERG4, ERG11, NCP1, ERG7, ERG6, ERG1, ERG9